A KEGG organism pathway
Organism: Chlamydia pneumoniae J138 (Prokaryotes > Bacteria > Chlamydiota > Chlamydia)
Projected from a reference pathway through KEGG orthologs, so not all of it need apply to this organism.

[Genes]
mutS: DNA mismatch repair [K03555]
mutL: DNA mismatch repair [K03572]
uvrD: DNA helicase [K03657; EC 5.6.2.4]
xseA: exodoxyribonuclease VII [K03601; EC 3.1.11.6]
recJ: ssDNA exonuclease [K07462; EC 3.1.-.-]
ssb: SS DNA binding protein [K03111]
dnaE: DNA polymerase III alpha [K02337; EC 2.7.7.7]
dnaN: DNA polymerase III (beta chain) [K02338; EC 2.7.7.7]
dnaX_2: DNA polymerase III gamma and tau [K02343; EC 2.7.7.7]
dnaX_1: DNA polymerase III gamma and tau [K02343; EC 2.7.7.7]
CPj0383: CT047 hypothetical protein [K02340; EC 2.7.7.7]
dnaQ_1: DNA polymerase III epsilon chain [K02342; EC 2.7.7.7]
dnaQ_2: DNA polymerase III epsilon chain [K02342; EC 2.7.7.7]
dnlJ: DNA ligase [K01972; EC 6.5.1.2]

This pathway is Mismatch repair - Chlamydia pneumoniae J138.
KEGG pathway cpj03430
Class: Genetic Information Processing > Replication and repair
